KBase model GCF_000959725.1: beta-Alanine metabolism
Organism: Burkholderia gladioli
6 reactions and 38 genes.
The model file names no subsystems; reactions are grouped by the subsystem or pathway that their identifiers have in BiGG, VMH, KEGG or MetaCyc, so a group may be only a fragment of its pathway.

1. 3-Oxopropanoate:NAD+ oxidoreductase (decarboxylating, CoA-acetylating) (rxn00501_c0), EC 1.2.1.18, 1.2.1.27
   NAD + CoA + 3-Oxopropanoate <=> NADH + CO2 + Acetyl-CoA  (cytosol)
   Genes: BM43_RS03130 and BM43_RS29600 and BM43_RS30305

2. L-Alanine:3-oxopropanoate aminotransferase (rxn00656_c0), EC 2.6.1.18
   L-Alanine + 3-Oxopropanoate <=> Pyruvate + beta-Alanine  (cytosol)
   Genes: BM43_RS05675 and BM43_RS18290

3. 3-aminopropanal:NAD+ oxidoreductase (rxn00653_c0), EC 1.2.1.-, 1.2.1.19, 1.2.1.3
   NADH + 2 H+ + beta-Alanine <=> H2O + NAD + 3-Aminopropanal  (cytosol)
   Genes: BM43_RS08415 and BM43_RS14250 and BM43_RS36875 and BM43_RS23205 and BM43_RS11820 and BM43_RS02780 and BM43_RS06410 and BM43_RS09405 and BM43_RS36670 and BM43_RS03815 and BM43_RS04480 and BM43_RS13760 and BM43_RS24230 and BM43_RS09350 and BM43_RS31365 and BM43_RS19860 and BM43_RS02850

4. (R)-Pantoate:beta-alanine ligase (AMP-forming) (rxn01791_c0), EC 6.3.2.1
   ATP + beta-Alanine + Pantoate => PPi + AMP + 2 H+ + PAN  (cytosol)
   Genes: BM43_RS19960

5. 3-Hydroxypropionyl-CoA hydro-lyase (rxn02181_c0), EC 4.2.1.116, 4.2.1.17
   3-Hydroxypropanoyl-CoA <=> H2O + Acrylyl-CoA  (cytosol)
   Genes: BM43_RS03185 and BM43_RS33615 and BM43_RS21370 and BM43_RS36560 and BM43_RS06420 and BM43_RS22160 and BM43_RS07810 and BM43_RS10420 and BM43_RS35075 and BM43_RS22345 and BM43_RS21360 and BM43_RS10805 and BM43_RS09420 and BM43_RS09415

6. L-aspartate 1-carboxy-lyase (beta-alanine-forming) (rxn00346_c0), EC 4.1.1.11, 4.1.1.15
   L-Aspartate + H+ => CO2 + beta-Alanine  (cytosol)
   Genes: BM43_RS19965